Fatty acid oxidation in Homo sapiens (part 1 of 3)
Subsystem of blankName (saracardoso/Metabolic_Models), a genome-scale metabolic model of Homo sapiens. It holds 455 reactions and 65 genes.

reaction | equation | compartment | EC | gene rule | PMID
Transport into the Mitochondria (Carnitine) | ocosatetraenoylcarnitine [cytosol] <=> ocosatetraenoylcarnitine [mitochondria] | several | - | SLC25A20 | -
Aldehyde Dehydrogenase (Pristanal, NAD) | H2O + NAD+ + 2(S)-pristanal => 2 H+ + NADH + pristanic acid | cytosol | - | ALDH3A2 | 11591435, 8528251
Fatty-Acid- Coenzyme A Ligase | ATP + CoA + pristanic acid => AMP + PPi + Pristanoyl Coenzyme A | cytosol | 6.2.1.3 | SLC27A2 | 11591435
Transport into the Mitochondria (Carnitine) | eicosanoylcarnitine [cytosol] <=> eicosanoylcarnitine [mitochondria] | several | - | SLC25A20 | -
C160 Transport into the Mitochondria | L-palmitoylcarnitine [cytosol] <=> L-palmitoylcarnitine [mitochondria] | several | - | SLC25A20 | 14598172
C161 Transport into the Mitochondria | palmitoleoyl-carnitine [cytosol] <=> palmitoleoyl-carnitine [mitochondria] | several | 2.3.1.21 | SLC25A20 | -
C180 Transport into the Mitochondria | stearoylcarnitine [cytosol] <=> stearoylcarnitine [mitochondria] | several | - | SLC25A20 | 14598172
Arachidonic Acid Transport into the Mitochondria | arachidonyl-carnitine [cytosol] <=> arachidonyl-carnitine [mitochondria] | several | - | SLC25A20 | 14598172
C226 Transport into the Mitochondria | docosahexaenoylcarnitine [cytosol] <=> docosahexaenoylcarnitine [mitochondria] | several | - | - | 14598172
Transport into the Mitochondria (Carnitine) | (7Z,10Z,13Z,16Z,19Z)-docosapentaenoylcarnitine [cytosol] <=> (7Z,10Z,13Z,16Z,19Z)-docosapentaenoylcarnitine [mitochondria] | several | - | SLC25A20 | -
Transport into the Mitochondria (Carnitine) | (4Z,7Z,10Z,13Z,16Z)-docosapentaenoylcarnitine [cytosol] <=> (4Z,7Z,10Z,13Z,16Z)-docosapentaenoylcarnitine [mitochondria] | several | 3.5.4.12 | SLC25A20 | -
Transport into the Mitochondria (Carnitine) | eicosatrienoylcarnitine [cytosol] <=> eicosatrienoylcarnitine [mitochondria] | several | - | SLC25A20 | -
Transport of 2, 6 Dimethylheptanoyl Carnitine, Mitochondrial | 2,6-dimethylheptanoyl-carnitine [cytosol] <=> 2,6-dimethylheptanoyl-carnitine [mitochondria] | several | 2.5.1.1 | - | -
4, 8 Dimethylnonanoyl Carnitine Transport, Mitochondrial | 4,8-dimethylnonanoylcarnitine [cytosol] => 4,8-dimethylnonanoylcarnitine [mitochondria] | several | 2.3.1.21 | - | 9299016, 9819701 Closed in the default model.
Transport of 8Z,11Z,14Z,17Z-Eicosatetraenoylcarnitine, Mitochondrial | (8Z,11Z,14Z,17Z)-eicosatetraenoylcarnitine [cytosol] <=> (8Z,11Z,14Z,17Z)-eicosatetraenoylcarnitine [mitochondria] | several | - | SLC25A20 | -
Fatty-Acid- Coenzyme A Ligase | ATP + CoA + elaidate <=> (2E)-octadecenoyl-CoA + AMP + PPi | cytosol | 6.2.1.3 | ACSL1 | 15292367
Carnitine O-Palmitoyltransferase | (2E)-octadecenoyl-CoA + L-carnitine <=> (9E)-octadecenoylcarnitine + CoA | cytosol | 2.3.1.21 | CPT1A or CPT1C or CPT1B | -
Transport of (9E)-Octadecenoylcarnitine, Mitochondrial | (9E)-octadecenoylcarnitine [cytosol] <=> (9E)-octadecenoylcarnitine [mitochondria] | several | 2.3.1.21 | SLC25A20 | -
Carnitine Transferase | (9E)-octadecenoylcarnitine + CoA <=> (2E)-octadecenoyl-CoA + L-carnitine | mitochondria | 2.6.1.1 | CPT2 | -
Beta Oxidation Fatty Acid | (2E)-octadecenoyl-CoA + 5 CoA + 4 FAD + 5 H2O + 5 NAD+ => 5 acetyl-CoA + 4 FADH2 + 5 H+ + 5 NADH + octanoyl-CoA | mitochondria | 4.2.1.74 | ACADM or ACADS | -
Acetyl Coenzyme A C-Acyltransferase | CoA + 3-Oxo-Cis-8-Tetradecenoyl Coenzyme A <=> acetyl-CoA + Cis-6-Dodecenoyl Coenzyme A | mitochondria | 2.3.1.16 | HADHA or HADHB or ACAA2 | 10407780, 7775433
Acyl Coenzyme A Oxidase | O2 + Cis-6-Dodecenoyl Coenzyme A => H2O2 + trans,cis-lauro-2,6-dienoyl-CoA | mitochondria | 1.3.3.6 | ACOX1 | 11356164, 7775433
Beta Oxidation of Med/Long Chain Fatty Acid | 3 CoA + 3 FAD + 3 H2O + 3 NAD+ + octanoyl-CoA => 4 acetyl-CoA + 3 FADH2 + 3 H+ + 3 NADH | mitochondria | 1.3.99.3 | ACADM or ACADS | 2565344, 3035565
Trans-Oct-2-Enoyl Coenzyme A Reductase | NADP+ + octanoyl-CoA <=> (2E)-octenoyl-CoA + H+ + NADPH | mitochondria | 1.3.1.38 | PECR or MECR | 12654921
Acyl-CoA Oxidase | octanoyl-CoA + ubiquinone => (2E)-octenoyl-CoA + ubiquinol | mitochondria | 1.3.3.6 | ACOX3 or ACOX1 | 17603022, 1774065, 3597357, 6240978, 7876265 Closed in the default model.
Fatty Acid Beta Oxidation (C8->C6), Mitochondrial | CoA + FAD + H2O + NAD+ + octanoyl-CoA => acetyl-CoA + FADH2 + H+ + hexanoyl-CoA + NADH | mitochondria | - | ACADM and ECHS1 and HADH and ACAA2 | 20195903, 20490924, 17143551
Trans-Hex-2-Enoyl Coenzyme A Reductase | (2E)-hexenoyl-CoA + H+ + NADPH <=> hexanoyl-CoA + NADP+ | mitochondria | 1.3.1.38 | PECR or MECR | 12654921
Acyl-CoA Oxidase | hexanoyl-CoA + ubiquinone => (2E)-hexenoyl-CoA + ubiquinol | mitochondria | 1.3.3.6 | ACOX3 or ACOX1 | 17603022, 1774065, 3597357, 6240978, 7876265 Closed in the default model.
Fatty Acid Beta Oxidation (C6:1->C4:0), Mitochondrial | (2E)-hexenoyl-CoA + CoA + H2O + NAD+ => acetyl-CoA + butyryl-CoA + H+ + NADH | mitochondria | - | ECHS1 and HADH and ACAA2 | 20195903, 20490924, 17143551
Fatty Acid Beta Oxidation (C4->C2), Mitochondrial | butyryl-CoA + CoA + FAD + H2O + NAD+ => 2 acetyl-CoA + FADH2 + H+ + NADH | mitochondria | - | ACADS and ECHS1 and HADH and ACAA2 | 20195903, 20490924, 17143551
Fatty Acid Beta Oxidation (C6->C4), Mitochondrial | CoA + FAD + H2O + hexanoyl-CoA + NAD+ => acetyl-CoA + butyryl-CoA + FADH2 + H+ + NADH | mitochondria | - | ACADM and ECHS1 and HADH and ACAA2 | 20195903, 20490924, 17143551
Acyl-Coenzyme A Hydrolase, Mitochondrial | H2O + hexanoyl-CoA => CoA + H+ + Hexanoate (N-C6:0) | mitochondria | - | - | - Closed in the default model.
C161 Transport into the Mitochondria | CoA + hexadecenoylcarnitine(9) <=> (2E)-hexadecenoyl-CoA + L-carnitine | mitochondria | 2.3.1.21 | CPT2 | -
Beta Oxidation Fatty Acid | (2E)-hexadecenoyl-CoA + 4 CoA + 3 FAD + 4 H2O + 4 NAD+ => 4 acetyl-CoA + 3 FADH2 + 4 H+ + 4 NADH + octanoyl-CoA | mitochondria | 4.2.1.74 | ACADM or ACADS | -
Trans-Hexadec-2-Enoyl Coenzyme A Reductase | NADP+ + palmitoyl-CoA <=> (2E)-hexadecenoyl-CoA + H+ + NADPH | mitochondria | 1.3.1.38 | PECR or MECR | 12654921
Transport of Octadecenoyl Coenzyme A into Mitochondrial Matrix | CoA + octadecenoylcarnitine(5) <=> L-carnitine + oleoyl-CoA | mitochondria | 2.3.1.21 | CPT2 | 1528846, 1988962
Carnitine Transferase | CoA + Alpha-Linolenyl Carnitine <=> L-carnitine + linolenoyl-CoA | mitochondria | - | CPT2 | -
Carnitine Transferase | CoA + (9Z,12Z,15Z,18Z,21Z)-tetracosapentaenoylcarnitine <=> L-carnitine + (9Z,12Z,15Z,18Z,21Z)-tetracosapentaenoyl-CoA | mitochondria | - | CPT2 | -
Carnitine Transferase | CoA + (6Z,9Z,12Z,15Z,18Z)-tetracosapentaenoylcarnitine <=> L-carnitine + (6Z,9Z,12Z,15Z,18Z)-tetracosapentaenoyl-CoA | mitochondria | - | CPT2 | -
Carnitine Transferase | CoA + (9Z,12Z,15Z,18Z)-tetracosatetraenoylcarnitine <=> L-carnitine + (9Z,12Z,15Z,18Z)-tetracosatetraenoyl-CoA | mitochondria | 3.6.1.15 | CPT2 | -
Active Transport | L-carnitine [mitochondria] + propanoyl-CoA [cytosol] => L-carnitine [cytosol] + propanoyl-CoA [mitochondria] | several | - | - | 12133002, 4475632, 5810070 Closed in the default model.
Carnitine O-Palmitoyltransferase | L-carnitine + (2E)-hexadecenoyl-CoA => CoA + hexadecenoylcarnitine(9) | cytosol | 2.3.1.21 | CPT1A or CPT1C or CPT1B | - Closed in the default model.
C161 Transport into the Mitochondria | hexadecenoylcarnitine(9) [cytosol] <=> hexadecenoylcarnitine(9) [mitochondria] | several | 2.3.1.21 | SLC25A20 | -
Transport of Octadecenoyl Coenzyme A into Mitochondrial Matrix | L-carnitine + oleoyl-CoA => CoA + octadecenoylcarnitine(5) | cytosol | 2.3.1.21 | CPT1A or CPT1C or CPT1B | 1988962 Closed in the default model.
C181 Transport into the Mitochondria | octadecenoylcarnitine(5) [cytosol] <=> octadecenoylcarnitine(5) [mitochondria] | several | 2.3.1.21 | SLC25A20 | 14598172
Carnitine Octadecenoyl Transferase | CoA + octadecenoylcarnitine(5) => L-carnitine + oleoyl-CoA | cytosol | - | - | 21749716 Closed in the default model.
Carnitine O-Palmitoyltransferase | L-carnitine + linolenoyl-CoA <=> CoA + Alpha-Linolenyl Carnitine | cytosol | 2.3.1.21 | CPT1A or CPT1C or CPT1B | -
Transport into the Mitochondria (Carnitine) | Alpha-Linolenyl Carnitine [cytosol] <=> Alpha-Linolenyl Carnitine [mitochondria] | several | - | SLC25A20 | -
Production of Decanoylcarnitine | decanoyl-CoA + L-carnitine <=> CoA + Decanoyl Carnitine | cytosol | - | CPT1A or CPT1C or CPT1B | 18767270, 18075239
Transport of Decanoyl Carnitine into Extra Cellular Space | Decanoyl Carnitine [cytosol] => Decanoyl Carnitine [extracellular] | several | - | - | 19720082 Closed in the default model.
Production of Sebacoylcarnitine | L-carnitine + Sebacoyl Coenzyme A <=> CoA + Sebacoyl Carnitine | cytosol | - | CPT1A or CPT1C or CPT1B | 20173117
Transport of Sebacoyl Carnitine into Cytosol | Sebacoyl Carnitine [peroxisome] <=> Sebacoyl Carnitine [cytosol] | several | - | SLC25A20 | 18264800
Transport of Sebacoyl Carnitine into Extra Cellular Space | Sebacoyl Carnitine [cytosol] => Sebacoyl Carnitine [extracellular] | several | - | - | 6959231, 3119938 Closed in the default model.
Production of 3-Ohdecanoylcarnitinec | L-carnitine + (S)-hydroxydecanoyl-CoA <=> CoA + 3-Hydroxydecanoylcarnitine | cytosol | - | CPT1A or CPT1C or CPT1B | 10657396, 15794660
Transport of 3-Hydroxydecanoyl Carnitine into Extra Cellular Space | 3-Hydroxydecanoylcarnitine [cytosol] => 3-Hydroxydecanoylcarnitine [extracellular] | several | - | - | 19720082 Closed in the default model.
Production of Dodecanoylcarnitine | lauroyl-CoA + L-carnitine => CoA + Lauroyl Carnitine | cytosol | - | CPT1A or CPT1C or CPT1B | 12828998, 9498103, 3955080 Closed in the default model.
Transport of Lauroyl Carnitine into Extra Cellular Space | Lauroyl Carnitine [cytosol] => Lauroyl Carnitine [extracellular] | several | - | - | 21463612, 12828998, 9498103, 20026021 Closed in the default model.
Production of 3-Ohdodecanoylcarnitinec | L-carnitine + (S)-3-hydroxydodecanoyl-CoA <=> CoA + 3-Hydroxydodecanoylcarnitine | cytosol | - | CPT1A or CPT1C or CPT1B | 10657396, 15794660
Transport of 3-Hydroxydodecanoyl Carnitine into Extra Cellular Space | 3-Hydroxydodecanoylcarnitine [cytosol] => 3-Hydroxydodecanoylcarnitine [extracellular] | several | - | - | 15535801 Closed in the default model.
Production of Myristoylcarnitine | L-carnitine + myristoyl-CoA <=> CoA + tetradecanoylcarnitine | cytosol | - | CPT1A or CPT1C or CPT1B | 19137688, 15653102, 12403251
Production of 3-Hydroxytetradecenoyl Carnitine | L-carnitine + 3-Hydroxy Tetradecenoyl-7 Coenzyme A <=> CoA + 3-Hydroxy Tetradecenoyl-7-Carnitine | cytosol | - | CPT1A or CPT1C or CPT1B | 21281499
Excretion of 3-Hydroxy Tetradecenoyl-7-Carnitine | 3-Hydroxy Tetradecenoyl-7-Carnitine [cytosol] => 3-Hydroxy Tetradecenoyl-7-Carnitine [extracellular] | several | - | - | 21281499 Closed in the default model.
Production of Tetradecadienoylcarnitine | L-carnitine + Tetradecadienoyl Coenzyme A => CoA + Tetradecadienoyl Carnitine | cytosol | - | CPT1A or CPT1C or CPT1B | 11433098 Closed in the default model.
Transport of Tetradecadienoyl Carnitine into Extra Cellular Space | Tetradecadienoyl Carnitine [cytosol] => Tetradecadienoyl Carnitine [extracellular] | several | - | - | 19720082 Closed in the default model.
Production of 3-Hydroxytetradeca Dienoyl Carnitine | L-carnitine + 3-Hydroxy Trans5,8Tetradecadienoyl Coenzyme A <=> CoA + 3-Hydroxy Trans5,8Tetradecadienoyl Carnitine | cytosol | - | CPT1A or CPT1C or CPT1B | 21281499
Excretion of 3-Hydroxy Trans5,8Tetradecadienoyl Carnitine | 3-Hydroxy Trans5,8Tetradecadienoyl Carnitine [cytosol] => 3-Hydroxy Trans5,8Tetradecadienoyl Carnitine [extracellular] | several | - | - | 21281499 Closed in the default model.
Production of 3-Hydroxytetradecanoylcarnitine | L-carnitine + (S)-3-hydroxytetradecanoyl-CoA <=> CoA + 3-Hydroxy-Tetradecanoyl Carnitine | cytosol | - | CPT1A or CPT1C or CPT1B | 15896654
Transport of 3-Hydroxy-Tetradecanoyl Carnitine into Extra Cellular Space | 3-Hydroxy-Tetradecanoyl Carnitine [cytosol] => 3-Hydroxy-Tetradecanoyl Carnitine [extracellular] | several | - | - | 20583174 Closed in the default model.
Production of 3-Hydroxyhexadecenoylcarnitine | L-carnitine + 3-Hydroxyhexadecenoyl Coenzyme A <=> CoA + 3-Hydroxyhexadecenoylcarnitine | cytosol | - | CPT1A or CPT1C or CPT1B | 15794660
Transport of 3-Hydroxyhexadecenoyl Carnitine into Extra Cellular Space | 3-Hydroxyhexadecenoylcarnitine [cytosol] => 3-Hydroxyhexadecenoylcarnitine [extracellular] | several | - | - | 19720082 Closed in the default model.
Production of 3-Hydroxy Hexadecadienoyl Carnitine | L-carnitine + 3-Hydroxy Trans7,10-Hexadecadienoyl Coenzyme A <=> CoA + 3-Hydroxy Trans7,10-Hexadecadienoyl Carnitine | cytosol | - | CPT1A or CPT1C or CPT1B | 21281499
Excretion of 3-Hydroxy Trans7,10-Hexadecadienoyl Carnitine | 3-Hydroxy Trans7,10-Hexadecadienoyl Carnitine [cytosol] => 3-Hydroxy Trans7,10-Hexadecadienoyl Carnitine [extracellular] | several | - | - | 21281499
Production of Hexadecanedioylcarnitine | L-carnitine + Hexadecanedioyl Coenzyme A <=> CoA + Hexadecanedioic Acid Mono-L-Carnitine Ester | cytosol | - | CPT1A or CPT1C or CPT1B | 20173117
Transport of Hexadecanedioic Acid Mono-L-Carnitine Ester into Extra Cellular Space | Hexadecanedioic Acid Mono-L-Carnitine Ester [cytosol] => Hexadecanedioic Acid Mono-L-Carnitine Ester [extracellular] | several | - | - | 2064600 Closed in the default model.
Production of 3-Hydroxyhexadecanoylcarnitinec | L-carnitine + 3-Hydroxyhexadecanoyl Coenzyme A <=> CoA + 3-Hydroxyhexadecanoylcarnitine | cytosol | - | CPT1A or CPT1C or CPT1B | 15794660
Transport of 3-Hydroxyhexadecanoyl Carnitine into Extra Cellular Space | 3-Hydroxyhexadecanoylcarnitine [cytosol] => 3-Hydroxyhexadecanoylcarnitine [extracellular] | several | - | - | 19720082 Closed in the default model.
Production of 3-Hydroxyoctadecadienoylcarnitine | L-carnitine + 3-Hydroxyoctadecadienoyl Coenzyme A <=> CoA + 3-Hydroxyoctadecadienoylcarnitine | cytosol | - | CPT1A or CPT1C or CPT1B | 15794660
Transport of 3-Hydroxyoctadecadienoyl Carnitine into Extra Cellular Space | 3-Hydroxyoctadecadienoylcarnitine [cytosol] => 3-Hydroxyoctadecadienoylcarnitine [extracellular] | several | - | - | - Closed in the default model.
Production of 3-Hydroxyoctadecanoylcarnitine | L-carnitine + (S)-3-Hydroxyoctadecanoyl Coenzyme A <=> CoA + 3-Hydroxyoctadecanoyl Carnitine | cytosol | - | CPT1A or CPT1C or CPT1B | 7977144
Transport of 3-Hydroxyoctadecanoyl Carnitine into Extra Cellular Space | 3-Hydroxyoctadecanoyl Carnitine [cytosol] => 3-Hydroxyoctadecanoyl Carnitine [extracellular] | several | - | - | 19720082 Closed in the default model.
Production of 3-Hydroxybytyryl Carnitinec | L-carnitine + (R)-3-hydroxybutanoyl-CoA <=> CoA + 3-Hydroxy Butyryl Carnitine | cytosol | - | CPT1A or CPT1C or CPT1B | 17442642
Transport of 3-Hydroxy Butyryl Carnitine into Extra Cellular Space | 3-Hydroxy Butyryl Carnitine [cytosol] => 3-Hydroxy Butyryl Carnitine [extracellular] | several | - | - | 20157782, 17347912, 11489939 Closed in the default model.
Production of Isovalerylcarnitine | L-carnitine + isovaleryl-CoA <=> CoA + Isovaleryl Carnitine | cytosol | - | CPT1A or CPT1C or CPT1B | 20807522, 20591710
Transport of Isovaleryl Carnitine into the Extra Cellular Space | Isovaleryl Carnitine [cytosol] => Isovaleryl Carnitine [extracellular] | several | - | - | 19720082 Closed in the default model.
Production of Tiglylcarnitine | L-carnitine + tiglyl-CoA <=> CoA + Tiglyl Carnitine | cytosol | - | CPT1A or CPT1C or CPT1B | 8930414, 14518824
Transport of Tiglyl Carnitine into the Extra Cellular Fluid | Tiglyl Carnitine [cytosol] => Tiglyl Carnitine [extracellular] | several | - | - | 20157782 Closed in the default model.
Production of Hexanoylcarnitine | hexanoyl-CoA + L-carnitine => CoA + Hexanoyl Carnitine | cytosol | - | CPT1A or CPT1C or CPT1B | 8214594, 8496747, 8491807 Closed in the default model.
Transport of Hexanoyl Carnitine into the Extra Cellular Fluid | Hexanoyl Carnitine [cytosol] => Hexanoyl Carnitine [extracellular] | several | - | - | 19720082 Closed in the default model.
Production of Adipoylcarnitine | L-carnitine + Adipoyl Coenzyme A <=> CoA + Adipoyl Carnitine | cytosol | - | CPT1A or CPT1C or CPT1B | -
Transport of Adipoyl Carnitine into Cytosol | Adipoyl Carnitine [peroxisome] <=> Adipoyl Carnitine [cytosol] | several | - | SLC25A20 | 18264800
Transport of Adipoyl Carnitine into the Extra Cellular Fluid | Adipoyl Carnitine [cytosol] => Adipoyl Carnitine [extracellular] | several | - | - | 19720082 Closed in the default model.
Production of Suberylcarnitine | L-carnitine + Suberyl Coenzyme A <=> CoA + Suberyl Carnitine | cytosol | - | CPT1A or CPT1C or CPT1B | -
Transport of Suberyl Carnitine into the Extra Cellular Space | Suberyl Carnitine [cytosol] => Suberyl Carnitine [extracellular] | several | - | - | 6959231 Closed in the default model.
Transport of Suberyl Carnitine into Cytosol | Suberyl Carnitine [peroxisome] <=> Suberyl Carnitine [cytosol] | several | - | SLC25A20 | 18264800
Formation of Dodecanedioyl Carnitine | L-carnitine + Dodecanedioyl Coenzyme A => CoA + Dodecanedioyl Carnitine | cytosol | - | CPT1A or CPT1C or CPT1B | 16146704 Closed in the default model.
Excretion of Dodecanedioyl Carnitine | Dodecanedioyl Carnitine [cytosol] => Dodecanedioyl Carnitine [extracellular] | several | - | - | 16146704 Closed in the default model.
Transport of Dodecanedioyl Carnitine into Cytosol | Dodecanedioyl Carnitine [peroxisome] <=> Dodecanedioyl Carnitine [cytosol] | several | - | SLC25A20 | 18264800
Malonylcoa->Malonylcarnitine | L-carnitine + malonyl-CoA => CoA + Malonyl Carnitine | cytosol | - | CPT1A or CPT1C or CPT1B | 12651823, 18192268 Closed in the default model.
Transport of Malonyl Carnitine into Extra Cellular Space | Malonyl Carnitine [cytosol] => Malonyl Carnitine [extracellular] | several | - | - | 19720082 Closed in the default model.
Succ->C4Dcc | L-carnitine + succinyl-CoA <=> CoA + Succinyl Carnitine | cytosol | - | CPT1A or CPT1C or CPT1B | 15060085
Transport of Succinyl Carnitine into Cytosol | Succinyl Carnitine [peroxisome] <=> Succinyl Carnitine [cytosol] | several | - | SLC25A20 | 18264800
Transport of Succinyl Carnitine into the Extra Cellular Space | Succinyl Carnitine [cytosol] => Succinyl Carnitine [extracellular] | several | - | - | 9266369 Closed in the default model.
Production of Glutaryl Carnitine | H+ + L-carnitine + glutaryl-CoA <=> CoA + Glutaryl Carnitine | cytosol | - | CPT1A or CPT1C or CPT1B | 16602100
Transport of Glutaryl Carnitine into the Extra Cellular Fluid | Glutaryl Carnitine [cytosol] => Glutaryl Carnitine [extracellular] | several | - | - | 19720082 Closed in the default model.
(3-Hydroxyisovalerylcoa->3-Hydroxyisovalerylcarnitine) | L-carnitine + 3-Hydroxyisovaleryl Coenzyme A <=> CoA + 3-Hydroxy-Isovaleryl Carnitine | cytosol | - | CPT1A or CPT1C or CPT1B | 8582058
Transport of 3-Hydroxy-Isovaleryl Carnitine into Extra Cellular Space | 3-Hydroxy-Isovaleryl Carnitine [cytosol] => 3-Hydroxy-Isovaleryl Carnitine [extracellular] | several | - | - | 19720082 Closed in the default model.
Transport of 11-Octadecenoyl Carnitine into the Mitochondrial Matrix | L-carnitine + 11-Octadecenoyl Coenzyme A <=> CoA + 11-Octadecenoyl Carnitine | cytosol | - | CPT1A or CPT1C or CPT1B | -
Transport of 11-Octadecenoyl Carnitine into the Mitochondrial Matrix | 11-Octadecenoyl Carnitine [cytosol] <=> 11-Octadecenoyl Carnitine [mitochondria] | several | - | SLC25A20 | -
Transport of 11-Octadecenoyl Carnitine into the Mitochondrial Matrix | CoA + 11-Octadecenoyl Carnitine <=> L-carnitine + 11-Octadecenoyl Coenzyme A | mitochondria | - | CPT2 | -
Beta Oxidation Fatty Acid | 5 CoA + 4 FAD + 5 H2O + 5 NAD+ + 11-Octadecenoyl Coenzyme A => 5 acetyl-CoA + 4 FADH2 + 5 H+ + 5 NADH + octanoyl-CoA | mitochondria | 4.2.1.74 | ACADM or ACADS | -
Fatty Acid Beta Oxidation (C18:1->C16:1), Mitochondrial | CoA + FAD + H2O + NAD+ + 11-Octadecenoyl Coenzyme A => acetyl-CoA + FADH2 + H+ + NADH + palmitoleoyl-CoA | mitochondria | - | ACADVL and HADHA and HADHB | 20195903, 20490924, 17143551
Beta Oxidation Fatty Acid | 4 CoA + 3 FAD + 4 H2O + 4 NAD+ + palmitoleoyl-CoA => 4 acetyl-CoA + 3 FADH2 + 4 H+ + 4 NADH + octanoyl-CoA | mitochondria | 4.2.1.74 | ACADM or ACADS | -
Fatty Acid Beta Oxidation (C16:1->C14:1), Mitochondrial | CoA + FAD + H2O + NAD+ + palmitoleoyl-CoA => acetyl-CoA + FADH2 + H+ + NADH + 7-Tetradecenoyl Coenzyme A | mitochondria | - | ACADVL and HADHA and HADHB | 20195903, 20490924, 17143551
Fatty Acid Beta Oxidation (C14:1->C12:1), Mitochondrial | CoA + FAD + H2O + NAD+ + 7-Tetradecenoyl Coenzyme A => acetyl-CoA + FADH2 + H+ + NADH + 5-Dodecenoyl Coenzyme A | mitochondria | - | ACADVL and HADHA and HADHB | 20195903, 20490924, 17143551
Fatty Acid Beta Oxidation (C12:1->C10:1), Mitochondrial | CoA + FAD + H2O + NAD+ + 5-Dodecenoyl Coenzyme A => acetyl-CoA + FADH2 + H+ + NADH + trans-3-decenoyl-CoA | mitochondria | - | ACADM and ECHS1 and HADH and ACAA2 | 20195903, 20490924, 17143551
Fatty Acid Beta Oxidation (C14:1->C14:1Oh), Mitochondrial | FAD + H2O + 7-Tetradecenoyl Coenzyme A => FADH2 + 3-Hydroxy Tetradecenoyl-7 Coenzyme A | mitochondria | - | ACADVL and HADHA | 21281499
Transport of 3-Hydroxytetradecenoyl Coenzyme A from Mitochondria into Cytosol | 3-Hydroxy Tetradecenoyl-7 Coenzyme A [mitochondria] <=> 3-Hydroxy Tetradecenoyl-7 Coenzyme A [cytosol] | several | - | DBI | 20511713, 11859412, 16908521, 8001684
Production of 3-Hydroxyhexadecenoylcoa | FAD + H2O + palmitoleoyl-CoA => FADH2 + 3-Hydroxyhexadecenoyl Coenzyme A | mitochondria | - | ACADVL and HADHA | 9510849, 10657369
Transport of 3-Hydroxyhexadecenoylcoa from Mitochondria into the Cytosol | 3-Hydroxyhexadecenoyl Coenzyme A [mitochondria] <=> 3-Hydroxyhexadecenoyl Coenzyme A [cytosol] | several | - | DBI | 20511713, 11859412, 16908521, 8001684
Beta Oxidation of Fatty Acid | 5 CoA + 2 FAD + 5 H2O + linolenoyl-CoA + 5 NAD+ => 5 acetyl-CoA + 2 FADH2 + 5 H+ + 5 NADH + octanoyl-CoA | mitochondria | 4.2.1.74 | ACADM or ACADS | -
Fatty Acid Beta Oxidation (C18:3->C16:3), Mitochondrial | CoA + FAD + H2O + linolenoyl-CoA + NAD+ => acetyl-CoA + FADH2 + H+ + NADH + 7,10,13-Hexadecatrienoyl Coenzyme A | mitochondria | - | ACADVL and HADHA and HADHB | 20195903, 20490924, 17143551
Fatty Acid Beta Oxidation (C16:3->C14:3), Mitochondrial | CoA + FAD + H2O + NAD+ + 7,10,13-Hexadecatrienoyl Coenzyme A => acetyl-CoA + FADH2 + H+ + NADH + 5,8,11-Tetradecatrienoyl Coenzyme A | mitochondria | - | ACADVL and HADHA and HADHB | 20195903, 20490924, 17143551
Fatty Acid Beta Oxidation (C14:3->C12:3), Mitochondrial | CoA + FAD + H2O + NAD+ + 5,8,11-Tetradecatrienoyl Coenzyme A => acetyl-CoA + FADH2 + H+ + NADH + 3,6,9-Dodecatrienoyl Coenzyme A | mitochondria | - | ACADVL and HADHA and HADHB | 20195903, 20490924, 17143551
Isomerization (C12:3), Mitochondrial | 3,6,9-Dodecatrienoyl Coenzyme A => 2,6,9-Dodecatrienoyl Coenzyme A | mitochondria | - | ECI1 | 15351645
Fatty Acid Beta Oxidation (C12:3->C10:2), Mitochondrial | CoA + H2O + NAD+ + 2,6,9-Dodecatrienoyl Coenzyme A => acetyl-CoA + H+ + NADH + 4,7-Decadienoyl Coenzyme A | mitochondria | - | ECHS1 and HADH and ACAA2 | 20195903, 20490924, 17143551
Fatty Acid Beta Oxidation (C10:2->C10:3), Mitochondrial | FAD + 4,7-Decadienoyl Coenzyme A => FADH2 + 2,4,7-Decatrienoyl Coenzyme A | mitochondria | - | ACADM | 15337167
Fatty Acid Beta Oxidation (C10:3->C10:2), Mitochondrial | H+ + NADPH + 2,4,7-Decatrienoyl Coenzyme A => NADP+ + 3,7-Decadienoyl Coenzyme A | mitochondria | - | DECR1 | 7818482
Isomerization (C10:2), Mitochondrial | 3,7-Decadienoyl Coenzyme A => 2,7-Decadienoyl Coenzyme A | mitochondria | - | ECI1 | 15351645
Fatty Acid Beta Oxidation (C10:2->C8:1), Mitochondrial | CoA + H2O + NAD+ + 2,7-Decadienoyl Coenzyme A => acetyl-CoA + H+ + NADH + 5-Octenoyl Coenzyme A | mitochondria | - | ECHS1 and HADH and ACAA2 | 20195903, 20490924, 17143551
Fatty Acid Beta Oxidation (C8:1->C6:1), Mitochondrial | CoA + FAD + H2O + NAD+ + 5-Octenoyl Coenzyme A => acetyl-CoA + FADH2 + H+ + NADH + 3-Hexenoyl Coenzyme A | mitochondria | - | ACADM and ECHS1 and HADH and ACAA2 | 20195903, 20490924, 17143551
Isomerization (C6:1), Mitochondrial | 3-Hexenoyl Coenzyme A => (2E)-hexenoyl-CoA | mitochondria | - | ECI1 | 15351645
Hydrolysis of 7, 10, 13-Hexadecatrienoylcoa to 7, 10, 13-Hexadecatrienoic Acid | H2O + 7,10,13-Hexadecatrienoyl Coenzyme A => CoA + H+ + (Z,Z,Z)-7,10,13-Hexadecatrienoic Acid | mitochondria | 3.1.2.2 | ACOT7 or ACOT8 or ACOT13 or ACOT2 | 11755680 Closed in the default model.
Beta Oxidation Fatty Acid | 5 CoA + 4 FAD + 5 H2O + 5 NAD+ + oleoyl-CoA => 5 acetyl-CoA + 4 FADH2 + 5 H+ + 5 NADH + octanoyl-CoA | mitochondria | 4.2.1.74 | ACADM or ACADS | -
Fatty-Acid- Coenzyme A Ligase | ATP + CoA + Phytanate <=> AMP + phytanoyl-CoA + PPi | cytosol | 6.2.1.3 | SLC27A2 | -
Fatty-Acid- Coenzyme A Ligase (Butanoate), Mitochondrial | ATP + CoA + butyrate => AMP + butyryl-CoA + PPi | mitochondria | 6.2.1.2 | ACSM1 | 11470804, 3297476
Beta Oxidation of Long Chain Fatty Acid (Odd Chain) | 7 CoA + 7 FAD + 7 H2O + heptadecanoyl-CoA + 7 NAD+ => 7 acetyl-CoA + 7 FADH2 + 7 H+ + 7 NADH + propanoyl-CoA | mitochondria | 1.3.99.3 | ACADM | 2565344
Beta Oxidation of Fatty Acid | 5 CoA + 3 FAD + 5 H2O + linoleoyl-CoA + 5 NAD+ => 5 acetyl-CoA + 3 FADH2 + 5 H+ + 5 NADH + octanoyl-CoA | mitochondria | 4.2.1.74 | ACADM or ACADS | -
Beta Oxidation of Fatty Acid | (6Z,9Z)-octadecadienoyl-CoA + 5 CoA + 3 FAD + 5 H2O + 5 NAD+ => 5 acetyl-CoA + 3 FADH2 + 5 H+ + 5 NADH + octanoyl-CoA | mitochondria | 4.2.1.74 | ACADM or ACADS | -
Beta Oxidation of Long Chain Fatty Acid | CoA + eicosanoyl-CoA + FAD + H2O + NAD+ => acetyl-CoA + FADH2 + H+ + NADH + stearoyl-CoA | mitochondria | 4.2.1.74 | ACADM or ACADS | -
Beta Oxidation of Long Chain Fatty Acid | CoA + FAD + H2O + NAD+ + stearoyl-CoA => acetyl-CoA + FADH2 + H+ + NADH + palmitoyl-CoA | mitochondria | 1.3.99.3 | ACADM or ACADS | 2565344, 3035565
Beta Oxidation of Long Chain Fatty Acid | 7 CoA + 7 FAD + 7 H2O + 7 NAD+ + palmitoyl-CoA => 8 acetyl-CoA + 7 FADH2 + 7 H+ + 7 NADH | mitochondria | 1.3.99.3 | ACADM or ACADS | 2565344, 3035565
Beta Oxidation of Long Chain Fatty Acid | 4 CoA + 4 FAD + 4 H2O + 4 NAD+ + palmitoyl-CoA => 4 acetyl-CoA + 4 FADH2 + 4 H+ + 4 NADH + octanoyl-CoA | mitochondria | 4.2.1.74 | ACADM or ACADS | -
Palmitoyl Coenzyme A:Oxygen 2-Oxidoreductase | palmitoyl-CoA + ubiquinone => (2E)-hexadecenoyl-CoA + ubiquinol | mitochondria | 1.3.99.3 | ACADVL or ACOX3 or ACADL or ACADM or ACOX1 | 17603022, 1774065, 3597357, 6240978, 7876265 Closed in the default model.
Fatty Acid Beta Oxidation (C16->C14), Mitochondrial | CoA + FAD + H2O + NAD+ + palmitoyl-CoA => acetyl-CoA + FADH2 + H+ + myristoyl-CoA + NADH | mitochondria | - | ACADVL and HADHA and HADHB | 20195903, 20490924, 17143551
Beta Oxidation of Long Chain Fatty Acid | 6 CoA + 6 FAD + 6 H2O + myristoyl-CoA + 6 NAD+ => 7 acetyl-CoA + 6 FADH2 + 6 H+ + 6 NADH | mitochondria | 1.3.99.3 | ACADM or ACADS | 2565344
Trans-Tetradec-2-Enoyl Coenzyme A Reductase | myristoyl-CoA + NADP+ <=> (2E)-tetradecenoyl-CoA + H+ + NADPH | mitochondria | 1.3.1.38 | PECR or MECR | 12654921
Acyl-CoA Oxidase | myristoyl-CoA + ubiquinone => (2E)-tetradecenoyl-CoA + ubiquinol | mitochondria | 1.3.3.6 | ACOX3 or ACOX1 | 17603022, 1774065, 3597357, 6240978, 7876265 Closed in the default model.
Fatty Acid Beta Oxidation (C14->C12), Mitochondrial | CoA + FAD + H2O + myristoyl-CoA + NAD+ => acetyl-CoA + FADH2 + H+ + lauroyl-CoA + NADH | mitochondria | - | ACADVL and HADHA and HADHB | 20195903, 20490924, 17143551
Trans-Dodec-2-Enoyl Coenzyme A Reductase | lauroyl-CoA + NADP+ <=> (2E)-dodecenoyl-CoA + H+ + NADPH | mitochondria | 1.3.1.38 | PECR or MECR | 12654921
Acyl-CoA Oxidase | lauroyl-CoA + ubiquinone => (2E)-dodecenoyl-CoA + ubiquinol | mitochondria | 1.3.3.6 | ACOX3 or ACOX1 | 17603022, 1774065, 3597357, 6240978, 7876265 Closed in the default model.
Fatty Acid Beta Oxidation (C12->C10), Mitochondrial | CoA + FAD + H2O + lauroyl-CoA + NAD+ => acetyl-CoA + decanoyl-CoA + FADH2 + H+ + NADH | mitochondria | - | ACADM and ECHS1 and HADH and ACAA2 | 20195903, 20490924, 17143551
Trans-Dec-2-Enoyl Coenzyme A Reductase | decanoyl-CoA + NADP+ <=> (2E)-decenoyl-CoA + H+ + NADPH | mitochondria | 1.3.1.38 | PECR or MECR | 12654921
Fatty Acid Beta Oxidation (C10:1->C8), Mitochondrial | (2E)-decenoyl-CoA + CoA + H2O + NAD+ => acetyl-CoA + H+ + NADH + octanoyl-CoA | mitochondria | - | ECHS1 and HADH and ACAA2 | 20195903, 20490924, 17143551
Acyl-CoA Oxidase | decanoyl-CoA + ubiquinone => (2E)-decenoyl-CoA + ubiquinol | mitochondria | 1.3.3.6 | ACOX3 or ACOX1 | 17603022, 1774065, 3597357, 6240978, 7876265 Closed in the default model.
Fatty Acid Beta Oxidation (C10->Ohc10), Mitochondrial | decanoyl-CoA + FAD + H2O => (S)-hydroxydecanoyl-CoA + FADH2 | mitochondria | - | ACADM and ECHS1 | 1730577, 1912723, 7318031
Transport of (S)-3-Hydroxydecanoyl Coenzyme A from Mitochondria into the Cytosol | (S)-hydroxydecanoyl-CoA [mitochondria] <=> (S)-hydroxydecanoyl-CoA [cytosol] | several | - | DBI | 20511713, 11859412, 16908521, 8001684
Fatty Acid Beta Oxidation (C10->C8), Mitochondrial | CoA + decanoyl-CoA + FAD + H2O + NAD+ => acetyl-CoA + FADH2 + H+ + NADH + octanoyl-CoA | mitochondria | - | ACADM and ECHS1 and HADH and ACAA2 | 20195903, 20490924, 17143551
Fatty Acid Beta Oxidation (C12->Ohc12), Mitochondrial | FAD + H2O + lauroyl-CoA => (S)-3-hydroxydodecanoyl-CoA + FADH2 | mitochondria | - | ACADM and ECHS1 | 1730577
Transport of (S)-3-Hydroxydodecanoyl Coenzyme A from Mitochondria into the Cytosol | (S)-3-hydroxydodecanoyl-CoA [mitochondria] <=> (S)-3-hydroxydodecanoyl-CoA [cytosol] | several | - | DBI | 20511713, 11859412, 16908521, 8001684